Arginine and proline metabolism - Chlamydia trachomatis RC-L2(s)/3
KEGG pathway ctrw00330
Organism: Chlamydia trachomatis RC-L2(s)/3 (Prokaryotes > Bacteria > Chlamydiota > Chlamydia)
Projected from a reference pathway through KEGG orthologs, so not all of it need apply to this organism.
Class: Metabolism > Amino acid metabolism

Reactions
  L-Arginine => Agmatine. L-Arginine <=> Agmatine + CO2 (R00566, EC 4.1.1.19). Catalysed by arginine decarboxylase: CTRC3_01975.
  L-erythro-4-Hydroxyglutamate => (4R)-4-Hydroxy-2-oxoglutarate. L-erythro-4-Hydroxyglutamate + 2-Oxoglutarate <=> (4R)-4-Hydroxy-2-oxoglutarate + L-Glutamate (R05052, EC 2.6.1.1). Catalysed by aspartate aminotransferase: CTRC3_03390.
